AGORA2 Corynebacteriumruchotii ATCC 33806: Pentose phosphate pathway
Organism: Corynebacteriumruchotii ATCC 33806
15 reactions and 11 genes.
Reactions are grouped by the subsystem they have in other AGORA2 strains.

1. Deoxyribokinase (DRBK), EC 2.7.1.15
   ATP + 2-deoxy-D-ribose -> 2-deoxy-D-ribose 5-phosphate(2-) + ADP + H+  (cytoplasm)
   Genes: CORMATOL_RS02530

2. beta-D-Glucose-6-phosphateNADP+ 1-oxoreductase (G6PBDH), EC 1.1.1.49
   beta-D-glucose 6-phosphate + NADP+ <-> 6-phospho-D-glucono-1,5-lactone + H+ + NADPH  (cytoplasm)
   Genes: CORMATOL_RS05640

3. Glucose 6-Phosphate Dehydrogenase (G6PDH2r), EC 1.1.1.363, 1.1.1.49
   D-Glucose 6-phosphate + NADP+ <-> 6-phospho-D-glucono-1,5-lactone + H+ + NADPH  (cytoplasm)
   Genes: CORMATOL_RS05640

4. 6-Phosphogluconolactonase (PGL), EC 3.1.1.31
   6-phospho-D-glucono-1,5-lactone + H2O -> 6-Phospho-D-gluconate + H+  (cytoplasm)
   Genes: CORMATOL_RS05630

5. Phosphogluconate Dehydrogenase (GND), EC 1.1.1.351, 1.1.1.44
   6-Phospho-D-gluconate + NADP+ -> CO2 + NADPH + D-ribulose 5-phosphate(2-)  (cytoplasm)
   Genes: CORMATOL_RS06155

6. Ribulose 5-Phosphate 3-Epimerase (RPE), EC 5.1.3.1
   D-ribulose 5-phosphate(2-) <-> D-xylulose 5-phosphate(2-)  (cytoplasm)
   Genes: CORMATOL_RS05570

7. Transketolase (TKT1), EC 2.2.1.1
   alpha-D-Ribose 5-phosphate + D-xylulose 5-phosphate(2-) <-> Glyceraldehyde 3-phosphate + Sedoheptulose 7-phosphate  (cytoplasm)
   Genes: CORMATOL_RS05650

8. Transaldolase (TALA), EC 2.2.1.2
   Glyceraldehyde 3-phosphate + Sedoheptulose 7-phosphate <-> D-Erythrose 4-phosphate + D-Fructose 6-phosphate  (cytoplasm)
   Genes: CORMATOL_RS05645

9. Sedoheptulose 1,7-bisphosphate D-glyceraldehyde-3-phosphate-lyase (FBA3), EC 4.1.2.13
   Sedoheptulose 1,7-bisphosphate <-> Dihydroxyacetone phosphate + D-Erythrose 4-phosphate  (cytoplasm)
   Genes: CORMATOL_RS10805

10. Transketolase (TKT2), EC 2.2.1.1
   D-Erythrose 4-phosphate + D-xylulose 5-phosphate(2-) <-> D-Fructose 6-phosphate + Glyceraldehyde 3-phosphate  (cytoplasm)
   Genes: CORMATOL_RS05650

11. ATPSedoheptulose 7-phosphate 1-phosphotransferase (PFK_3), EC 2.7.1.11
   ATP + Sedoheptulose 7-phosphate -> ADP + H+ + Sedoheptulose 1,7-bisphosphate  (cytoplasm)
   Genes: CORMATOL_RS11420

12. Ribose-5-Phosphate Isomerase (RPI), EC 5.3.1.6
   alpha-D-Ribose 5-phosphate <-> D-ribulose 5-phosphate(2-)  (cytoplasm)
   Genes: CORMATOL_RS06860

13. phosphogluconate dehydrogenase, NAD-dependent (GND2)
   6-Phospho-D-gluconate + NAD+ -> CO2 + NADH + D-ribulose 5-phosphate(2-)  (cytoplasm)
   Genes: CORMATOL_RS06155

14. Ribokinase (RBK), EC 2.7.1.15
   ATP + D-ribose -> ADP + H+ + alpha-D-Ribose 5-phosphate  (cytoplasm)
   Genes: CORMATOL_RS02530

15. Phosphoribosylpyrophosphate Synthetase (PRPPS), EC 2.7.6.1
   ATP + alpha-D-Ribose 5-phosphate <-> AMP + H+ + 5-Phospho-alpha-D-ribose 1-diphosphate  (cytoplasm)
   Genes: CORMATOL_RS12670

Genes: CORMATOL_RS02530, CORMATOL_RS10805, CORMATOL_RS05640, CORMATOL_RS06155, CORMATOL_RS11420, CORMATOL_RS05630, CORMATOL_RS12670, CORMATOL_RS05570, CORMATOL_RS06860, CORMATOL_RS05645, CORMATOL_RS05650